Citrate cycle (TCA cycle) in Gardnerella vaginalis
Subsystem of 2702.177 (emmamglass/Gardnerella_Pangenome), a genome-scale metabolic model of Gardnerella vaginalis. It holds 3 reactions and 4 genes.
The model file names no subsystems; reactions are grouped by the subsystem or pathway that their identifiers have in BiGG, VMH, KEGG or MetaCyc, so a group may be only a fragment of its pathway.
Gene identifiers with a prefix, such as gva:HMPREF0424_0867, appear to be sequence matches in KEGG and can belong to other species.

- Succinate + Q <=> QH2 + Fumarate in the cytosol. Complex_II (EC 1.3.5.1), encoded by gva:HMPREF0424_0867 or gva:HMPREF0424_0636.
- L-Malate <=> H2O + Fumarate in the cytosol. Fumarate Hydratase (EC 4.2.1.2), encoded by ccv:CCV52592_0433.
- L-Malate + NAD <=> NADH + Oxaloacetate + H+ in the cytosol. Malate Dehydrogenase (Nad) (EC 1.1.1.299, 1.1.1.37), encoded by gva:HMPREF0424_0584.